Path2Models BMID000000142370: Carotenoid biosynthesis
Organism: Candidatus Portiera aleyrodidarum BT-B-HRs
9 reactions and 2 genes.
The model assigns no subsystems; reactions are grouped by the KEGG pathway of their KEGG reaction, so a group may be only a fragment of its pathway. Arrows are two-way because the pipeline did not curate directions.

1. carotenoid beta-end group lyase (decyclizing) (MNXR15454_i), EC 5.5.1.19
   all-trans-beta-carotene <=> gamma-carotene  (intracellular)
   Genes: C530_251

2. carotenoid beta-end group lyase (decyclizing) (MNXR16029_i), EC 5.5.1.19
   lycopene <=> gamma-carotene  (intracellular)
   Genes: C530_251

3. carotenoid beta-end group lyase (decyclizing) (MNXR60336_i), EC 5.5.1.-, 5.5.1.19
   delta-carotene <=> alpha-carotene  (intracellular)
   Genes: C530_251

4. carotenoid beta-end group lyase (decyclizing) (MNXR17616_i), EC 5.5.1.19
   beta-zeacarotene <=> 7,8-Dihydro-beta-carotene  (intracellular)
   Genes: C530_251

5. carotenoid beta-end group lyase (decyclizing) (MNXR15795_i), EC 5.5.1.-, 5.5.1.19
   neurosporene <=> beta-zeacarotene  (intracellular)
   Genes: C530_251

6. 15-cis-phytoene:acceptor oxidoreductase (MNXR61213_i), EC 1.3.99.-, 1.3.99.28, 1.3.99.29, 1.3.99.30, 1.3.99.31
   15-cis-phytoene + an oxidized electron acceptor <=> all-trans-phytofluene + AH2  (intracellular)
   Genes: C530_253

7. 15-cis-phytoene:acceptor oxidoreductase (MNXR59715_i), EC 1.3.5.5, 1.3.99.-, 1.3.99.28, 1.3.99.29, 1.3.99.30, 1.3.99.31
   all-trans-zeta-carotene + AH2 <=> all-trans-phytofluene + an oxidized electron acceptor  (intracellular)
   Genes: C530_253

8. Neurosporene, hydrogen-donor:oxygen oxidoreductase (MNXR59719_i), EC 1.3.5.6, 1.3.99.26, 1.3.99.30, 1.3.99.31
   2 H2O + lycopene + an oxidized electron acceptor <=> AH2 + dioxygen + neurosporene  (intracellular)
   Genes: C530_253

9. zeta-Carotene, hydrogen-donor:oxygen oxidoreductase (MNXR59717_i), EC 1.3.5.6, 1.3.99.26, 1.3.99.28, 1.3.99.30, 1.3.99.31
   2 H2O + an oxidized electron acceptor + neurosporene <=> all-trans-zeta-carotene + AH2 + dioxygen  (intracellular)
   Genes: C530_253

Genes: C530_251, C530_253